One subsystem of filtered-Reactions.tbl (DriesClose/Validation-PaRMMoSaHN), a genome-scale metabolic model of an organism or community that the file does not name: 4 reactions and 3 genes.

- H2O + UDP-N-acetylglucosamine -> UDP + N-Acetyl-D-mannosamine in the cytosol. UDP-N-acetyl-D-glucosamine 2-epimerase (EC 5.1.3.14), encoded by BCPNCO_14710 or BCPNCO_15645. KEGG R00414; MetaNetX MNXR105025.
- UDP-N-acetylglucosamine <-> UDP-N-acetyl-D-mannosamine in the cytosol. UDP-N-acetyl-D-glucosamine 2-epimerase (EC 5.1.3.14), encoded by BCPNCO_14710 or BCPNCO_15645. MetaNetX MNXR105024.
- H2O + UDP-N-acetyl-D-mannosamine -> UDP + N-Acetyl-D-mannosamine in the cytosol. N-acetyl-D-mannosamine N-acetylmannosaminohydrolase (EC 5.1.3.14), encoded by BCPNCO_14710 or BCPNCO_15645. MetaNetX MNXR107680.
- UDP-N-acetylglucosamine + Undecaprenylphosphate <-> UMP + Undecaprenyl diphospho N-acetyl-glucosamine in the cytosol. UDP-N-acetyl-D-glucosamine:undecaprenyl-phosphate N-acetyl-D-glucosamine phosphotransferase (EC 2.7.8.33), encoded by BCPNCO_14715.

Genes: BCPNCO_14710, BCPNCO_15645, BCPNCO_14715

Subsystem: Escherichia coli serotype O:1B/Salmonella enterica serotype O:42 O antigen biosynthesis